Aminosugar metabolism in Enterococcus faecium E2560
Subsystem of AGORA2 Enterococcus faecium E2560, a genome-scale metabolic model of Enterococcus faecium E2560, version 2.01. It holds 12 reactions and 14 genes.

1. N-Acetylglucosamine Kinase (ACGAMK), EC 2.7.1.59
   N-acetyl-D-glucosamine + ATP => N-acetyl-D-glucosamine 6-phosphate(2-) + ADP + H+  (cytosol)

2. N-Acetylglucosamine-6-Phosphate Deacetylase (AGDC), EC 3.5.1.25
   N-acetyl-D-glucosamine 6-phosphate(2-) + H2O => Acetate + D-Glucosamine 6-phosphate  (cytosol)
   Genes: OM7_RS11595

3. Glucosamine-6-Phosphate Deaminase (G6PDA), EC 3.5.99.6
   D-Glucosamine 6-phosphate + H2O => D-Fructose 6-phosphate + Ammonium  (cytosol)
   Genes: OM7_RS18235

4. Glutamine-Fructose-6-Phosphate Transaminase (GF6PTA), EC 2.6.1.16
   D-Fructose 6-phosphate + L-glutamine => D-Glucosamine 6-phosphate + L-glutamate  (cytosol)
   Genes: 1138933.3.292.peg or 1138933.3.293.peg or 1138933.3.548.peg

5. N-acetylmannosamine 6-phosphate epimerase (AMANAPEr), EC 5.1.3.9
   N-acetyl-D-mannosamine 6-phosphate(2-) <=> N-acetyl-D-glucosamine 6-phosphate(2-)  (cytosol)
   Genes: OM7_RS10215 or OM7_RS20250

6. N-acetylneuraminate synthase (ACNAMS), EC 2.5.1.56, 4.1.3.19
   N-acetyl-D-mannosamine + H2O + Phosphoenolpyruvate => N-acetylneuraminate + phosphate  (cytosol)
   Genes: OM7_RS16790

7. N-Acetyl-D-Mannosamine Kinase (AMANK), EC 2.7.1.60
   N-acetyl-D-mannosamine + ATP => N-acetyl-D-mannosamine 6-phosphate(2-) + ADP + H+  (cytosol)
   Genes: OM7_RS07800

8. UDP-N-Acetylglucosamine Diphosphorylase (UAGDP), EC 2.7.7.23
   N-Acetyl-D-glucosamine 1-phosphate + H+ + UTP => Diphosphate + UDP-N-acetyl-alpha-D-glucosamine(2-)  (cytosol)
   Genes: 1138933.3.2589_5_4.peg

9. UDP-N-acetylglucosamine 2-epimerase (UAG2E), EC 5.1.3.14
   UDP-N-acetyl-alpha-D-glucosamine(2-) <=> UDP-N-acetyl-D-mannosamine  (cytosol)

10. beta-1,4-N-acetylmannosaminyltransferase (UACMAMAT), EC 2.4.1.187
   UDP-N-acetyl-D-mannosamine + Undecaprenyl diphospho N-acetyl-glucosamine <=> N-Acetyl-beta-D-mannosaminyl-1,4-N-acetyl-D- glucosaminyldiphosphoundecaprenol + H+ + UDP  (cytosol)

11. UDP-N-Acetylglucosamine 4-Epimerase (UAG4E), EC 5.1.3.7
   UDP-N-acetyl-alpha-D-glucosamine(2-) <=> UDP-N-acetyl-D-galactosamine(2-)  (cytosol)
   Genes: OM7_RS09065 or OM7_RS16825

12. UDP-N-acetylglucosamine 1-carboxyvinyltransferase (EC 2.5.1.7) (UAGCVT_r)
   Phosphoenolpyruvate + UDP-N-acetyl-alpha-D-glucosamine(2-) <=> phosphate + UDP-N-acetyl-3-O-(1-carboxyvinyl)-D-glucosamine  (cytosol)
   Genes: OM7_RS07780 or OM7_RS15875